One subsystem of filtered-Reactions.tbl (DriesClose/Validation-PaRMMoSaHN), a genome-scale metabolic model of an organism or community that the file does not name: 9 reactions and 2 genes.

reaction | equation | compartment | EC | gene rule | PMID
(2E,6E)-farnesyl-diphosphate:isopentenyl-diphosphate cistransferase (adding 8 isopentenyl units) | 7 Isopentenyldiphosphate + trans,trans,cis-Geranylgeranyl diphosphate → 7 PPi + 7 H+ + Bactoprenyl diphosphate | cytosol | 2.5.1.31 | EABAIN_11740 | -
Undecaprenyl-diphosphate phosphohydrolase | H2O + Bactoprenyl diphosphate → Phosphate + 2 H+ + Undecaprenylphosphate | cytosol | 3.6.1.27 | EABAIN_12055 | -
trans,trans,cis-geranylgeranyl-diphosphate:isopentenyl-diphosphate | H+ + Isopentenyldiphosphate + trans,trans,cis-Geranylgeranyl diphosphate → PPi + ditrans,dicis-Pentaprenyl diphosphate | cytosol | 2.5.1.31 | EABAIN_11740 | -
ditrans,dicis-pentaprenyl-diphosphate:isopentenyl-diphosphate | Isopentenyldiphosphate + ditrans,dicis-Pentaprenyl diphosphate → PPi + H+ + ditrans,tricis-Hexaprenyl diphosphate | cytosol | 2.5.1.31 | EABAIN_11740 | -
ditrans,tricis-hexaprenyl-diphosphate:isopentenyl-diphosphate | Isopentenyldiphosphate + ditrans,tricis-Hexaprenyl diphosphate → PPi + H+ + ditrans,tetracis-Heptaprenyl diphosphate | cytosol | 2.5.1.31 | EABAIN_11740 | -
ditrans,tetracis-heptaprenyl-diphosphate:isopentenyl-diphosphate | Isopentenyldiphosphate + ditrans,tetracis-Heptaprenyl diphosphate → PPi + H+ + ditrans,pentacis-Octaprenyl diphosphate | cytosol | 2.5.1.31 | EABAIN_11740 | -
ditrans,pentacis-octaprenyl-diphosphate:isopentenyl-diphosphate | Isopentenyldiphosphate + ditrans,pentacis-Octaprenyl diphosphate → PPi + H+ + ditrans,hexacis-Nonaprenyl diphosphate | cytosol | 2.5.1.31 | EABAIN_11740 | -
ditrans,hexacis-nonaprenyl-diphosphate:isopentenyl-diphosphate | Isopentenyldiphosphate + ditrans,hexacis-Nonaprenyl diphosphate → PPi + 3 H+ + all trans Decaprenyl diphosphate | cytosol | 2.5.1.31 | EABAIN_11740 | -
Di-trans-poly-cis-decaprenylcistransferase | Isopentenyldiphosphate + all trans Decaprenyl diphosphate → PPi + H+ + Bactoprenyl diphosphate | cytosol | 2.5.1.31 | EABAIN_11740 | -

Subsystem: di-trans,poly-cis-undecaprenyl phosphate biosynthesis